Published model iBsu1103: Dioxin degradation
Organism: an organism that the file does not name
1 reaction and 1 gene.
The model file names no subsystems; reactions are grouped by the subsystem or pathway that their identifiers have in BiGG, VMH, KEGG or MetaCyc, so a group may be only a fragment of its pathway.

1. salicylate,NADH:oxygen oxidoreductase (1-hydroxylating, (rxn00589), EC 1.14.13.1
   NADH + O2 + 2 H+ + SALC → H2O + NAD + CO2 + Catechol  (cytosol)
   Genes: peg.723 [peg_DOT_723]